Naphthalene degradation in an organism or community that the file does not name
Subsystem of gapfilled_cpd00048_c0 (C-CoMP-STC/GEM-mit1002), a genome-scale metabolic model of an organism or community that the file does not name. It holds 3 reactions.
The model file names no subsystems; reactions are grouped by the subsystem or pathway that their identifiers have in BiGG, VMH, KEGG or MetaCyc, so a group may be only a fragment of its pathway.

- H2O + NAD + Salicylaldehyde ⇌ NADH + 2 H+ + SALC in the cytosol. salicylaldehyde:NAD+ oxidoreductase (EC 1.2.1.-, 1.2.1.65), no gene assigned.
- NADH + O2 + H+ + Naphthalene → NAD + cis-1,2-Dihydronaphthalene-1,2-diol in the cytosol. naphthalene,NADH:oxygen oxidoreductase (1,2-hydroxylating) (EC 1.14.12.12), no gene assigned.
- NAD + cis-1,2-Dihydronaphthalene-1,2-diol → NADH + H+ + 1,2-Naphthalenediol in the cytosol. cis-1,2-dihydronaphthalene-1,2-diol:NAD+ 1,2-oxidoreductase (EC 1.3.1.29), no gene assigned.